BiGGr 562_13557: Anaplerotic Reactions
Organism: Escherichia coli (genome 562.13557)
7 reactions and 9 genes.
The model file names no subsystems; reactions are grouped by the subsystem or pathway that their identifiers have in BiGG, VMH, KEGG or MetaCyc, so a group may be only a fragment of its pathway.

reaction | equation | compartment | EC | gene rule | PMID
ICL: Isocitrate lyase | isocitrate(3-) -> glyoxylate + succinate(2-) | cytosol | 4.1.3.1 | CEFGEMMK_04929 | -
MALS: malate synthase | acetyl-CoA(4-) + glyoxylate + water -> coenzyme A(4-) + hydron + (S)-malate(2-) | cytosol | 2.3.3.9 | CEFGEMMK_04928 | -
ME1: malic enzyme (NAD) | (S)-malate(2-) + NAD(1-) -> carbon dioxide + NADH(2-) + pyruvate | cytosol | 1.1.1.38, 1.1.1.39 | CEFGEMMK_01869 | -
ME2: malic enzyme (NADP) | (S)-malate(2-) + NADP(3-) -> carbon dioxide + NADPH(4-) + pyruvate | cytosol | 1.1.1.40 | CEFGEMMK_03218 | -
PPA2: inorganic triphosphatase | water + triphosphate(4-) -> hydron + hydrogenphosphate + diphosphate(3-) | cytosol | 3.6.1.25 | CEFGEMMK_03259 or CEFGEMMK_03503 or CEFGEMMK_03834 | -
PPCK: phosphoenolpyruvate carboxykinase | ATP(4-) + oxaloacetate(2-) -> ADP(3-) + carbon dioxide + phosphonatoenolpyruvate | cytosol | 4.1.1.49 | CEFGEMMK_04157 | -
PPC: phosphoenolpyruvate carboxylase | carbon dioxide + water + phosphonatoenolpyruvate -> hydron + oxaloacetate(2-) + hydrogenphosphate | cytosol | 4.1.1.31 | CEFGEMMK_04868 | -